One subsystem of AGORA2 Ruminococcaceae nov ERR1022442, a genome-scale metabolic model of Ruminococcaceae nov ERR1022442, version 2.01: 10 reactions and 6 genes.

1. dihydrofolate synthase, EC 6.3.2.12
   ATP + Dihydropteroate + L-glutamate → ADP + 7,8-Dihydrofolate + H+ + phosphate  (cytosol)
   Genes: ERR1022442.contigs.RAST.CDS.1834 and ERR1022442.contigs.RAST.CDS.1834
   MetaNetX MNXR32670

2. dihydrofolate reductase, EC 1.5.1.3
   7,8-Dihydrofolate + NADP+ ⇌ Folate + NADPH  (cytosol)
   Genes: ERR1022442.contigs.RAST.CDS.316
   MetaNetX MNXR2269

3. Dihydrofolate Reductase, EC 1.5.1.3
   7,8-Dihydrofolate + H+ + NADPH ⇌ NADP+ + 5,6,7,8-Tetrahydrofolate  (cytosol)
   Genes: ERR1022442.contigs.RAST.CDS.316
   Rhea 15012; KEGG R00939; MetaNetX MNXR97401

4. TetrahydrofolateL-glutamate gamma-ligase (ADP-forming), EC 6.3.2.17
   ATP + L-glutamate + 5,6,7,8-Tetrahydrofolate → ADP + H+ + phosphate + Tetrahydrofolyl-[Glu](2)  (cytosol)
   Genes: ERR1022442.contigs.RAST.CDS.1834 and ERR1022442.contigs.RAST.CDS.1834
   MetaNetX MNXR82872

5. Formate-Tetrahydrofolate Ligase, EC 6.3.2.17
   ATP + Formate + 5,6,7,8-Tetrahydrofolate → 10-Formyltetrahydrofolate + ADP + phosphate  (cytosol)
   Genes: ERR1022442.contigs.RAST.CDS.1207
   MetaNetX MNXR2319

6. Folylpolyglutamate Synthetase (10Fthf), EC 6.3.2.17
   10-Formyltetrahydrofolate + ATP + 4 L-glutamate → 10-formyltetrahydrofolate-[Glu](5) + ADP + 3 H2O + H+ + phosphate  (cytosol)
   Genes: ERR1022442.contigs.RAST.CDS.1834 and ERR1022442.contigs.RAST.CDS.1834
   MetaNetX MNXR81305

7. Methenyltetrahydrofolate Cyclohydrolase, EC 3.5.4.9
   H2O + 5,10-Methenyltetrahydrofolate ⇌ 10-Formyltetrahydrofolate + H+  (cytosol)
   Genes: ERR1022442.contigs.RAST.CDS.1207 or (ERR1022442.contigs.RAST.CDS.222 and ERR1022442.contigs.RAST.CDS.222)
   Rhea 23703; KEGG R01655; MetaNetX MNXR101748

8. 5-Formethyltetrahydrofolate Cyclo-Ligase, EC 6.3.3.2
   5-formyltetrahydrofolate(2-) + ATP → ADP + 5,10-Methenyltetrahydrofolate + phosphate  (cytosol)
   Genes: ERR1022442.contigs.RAST.CDS.772
   Rhea 10491; KEGG R02301; MetaNetX MNXR99668

9. Methylenetetrahydrofolate Dehydrogenase (NADP), EC 1.5.1.5
   5,10-Methylenetetrahydrofolate + NADP+ ⇌ 5,10-Methenyltetrahydrofolate + NADPH  (cytosol)
   Genes: ERR1022442.contigs.RAST.CDS.222 and ERR1022442.contigs.RAST.CDS.222
   Rhea 22815; KEGG R01220; MetaNetX MNXR101749

10. methylenetetrahydrofolate reductase NADPH2, EC 1.5.1.20
   5-Methyltetrahydrofolate + NADP+ ⇌ 2 H+ + 5,10-Methylenetetrahydrofolate + NADPH  (cytosol)
   Genes: ERR1022442.contigs.RAST.CDS.1468
   MetaNetX MNXR3645

Subsystem: Folate metabolism